Galactose metabolism in Lactobacillus paracasei subsp paracasei ATCC 25302
Subsystem of AGORA2 Lactobacillus paracasei subsp paracasei ATCC 25302, a genome-scale metabolic model of Lactobacillus paracasei subsp paracasei ATCC 25302, version 2.01. It holds 9 reactions and 11 genes.
Reactions are grouped by the subsystem they have in other AGORA2 strains.

1. 6-phospho-beta-galactosidase (6PGALSZ2i), EC 3.2.1.85
   H2O + Lactose 6-phosphate <=> 6-Phospho-D-galactose + beta D-glucose  (cytoplasm)
   Genes: 525337.3.peg.2379
   MetaNetX MNXR59466

2. galactose-6-phosphate isomerase (GAL6PI), EC 5.3.1.26
   6-Phospho-D-galactose <=> D-Tagatose 6-phosphate  (cytoplasm)
   Genes: 525337.3.peg.2394 and 525337.3.peg.2395
   MetaNetX MNXR55526

3. Galactokinase (GALK), EC 2.7.1.6
   ATP + D-Galactose => ADP + D-galactopyranose 1-phosphate + H+  (cytoplasm)
   Genes: 525337.3.peg.2381
   MetaNetX MNXR32659

4. Galactose-1-Phosphate Uridylyltransferase (GALT), EC 2.7.7.10, 2.7.7.64
   D-galactopyranose 1-phosphate + H+ + UTP <=> Diphosphate + UDP-D-galactose(2-)  (cytoplasm)
   Genes: 525337.3.peg.2383
   Rhea 14212; KEGG R00502; MetaNetX MNXR100014

5. UDPglucose 4-Epimerase (UDPG4E), EC 5.1.3.2
   UDPglucose <=> UDP-D-galactose(2-)  (cytoplasm)
   Genes: 525337.3.peg.2191 or 525337.3.peg.2382 or 525337.3.peg.2733
   KEGG R00291; MetaNetX MNXR105057

6. UTP-Glucose-1-Phosphate Uridylyltransferase (GALU), EC 2.7.7.9
   D-Glucose 1-phosphate + H+ + UTP <=> Diphosphate + UDPglucose  (cytoplasm)
   Genes: 525337.3.peg.358
   MetaNetX MNXR69105

7. Ketohexokinase (D-Tagatose) (KHK3)
   ATP + D-tagatose => ADP + H+ + D-Tagatose 1-phosphate  (cytoplasm)
   MetaNetX MNXR100938

8. D-Tagatose 1-Phosphate D-Glyceraldehyde-3-Phosphate-Lyase (FBA5)
   D-Tagatose 1-phosphate <=> Dihydroxyacetone phosphate + D-Glyceraldehyde  (cytoplasm)
   MetaNetX MNXR99463

9. Tagatose-bisphosphate aldolase (TGBPA), EC 4.1.2.40
   D-Tagatose 1,6-biphosphate <=> Dihydroxyacetone phosphate + Glyceraldehyde 3-phosphate  (cytoplasm)
   Genes: 525337.3.peg.1904 or 525337.3.peg.2393
   MetaNetX MNXR51075